UDP-N-acetylmuramoyl-pentapeptide biosynthesis III (meso-diaminopimelate containing) in an organism or community that the file does not name
Subsystem of B_wexlerae (DriesClose/Validation-PaRMMoSaHN), a genome-scale metabolic model of an organism or community that the file does not name. It holds 8 reactions and 7 genes.

1. Phosphoenolpyruvate:UDP-N-acetyl-D-glucosamine 1-carboxyvinyl-transferase (rxn00461_c0), EC 2.5.1.7
   Phosphoenolpyruvate + UDP-N-acetylglucosamine -> Phosphate + UDP-N-acetylglucosamine enolpyruvate  (cytosol)
   Genes: KMAKEL_07950 or KMAKEL_12935

2. UDP-N-acetylmuramate:NADP+ oxidoreductase (rxn02284_c0), EC 1.3.1.98, 1.1.1.158
   H+ + NADH + UDP-N-acetylglucosamine enolpyruvate -> NAD + UDP-MurNAc  (cytosol)
   Genes: KMAKEL_14550

3. UDP-N-acetylmuramate:L-alanine ligase (ADP-forming) (rxn02286_c0), EC 6.3.2.8
   ATP + L-Alanine + UDP-MurNAc -> Phosphate + H+ + ADP + UDP-N-acetylmuramoyl-L-alanine  (cytosol)
   Genes: KMAKEL_06425

4. UDP-N-acetylmuramate:NADP+ oxidoreductase (rxn02285_c0), EC 1.3.1.98, 1.1.1.158
   H+ + NADPH + UDP-N-acetylglucosamine enolpyruvate -> NADP + UDP-MurNAc  (cytosol)
   Genes: KMAKEL_14550

5. D-AlanineD-Alanine ligase (ADP-forming) (rxn00851_c0), EC 6.3.2.4
   ATP + 2 D-Alanine -> Phosphate + H+ + ADP + Ala-Ala  (cytosol)
   Genes: KMAKEL_11515

6. UDP-N-acetylmuramoyl-L-alanyl-D-glutamyl-L-lysine:alanyl-D-alanine ligase (ADP-forming) (rxn03140_c0), EC 6.3.2.10
   ATP + Ala-Ala + UDP-N-acetylmuramoyl-L-alanyl-D-glutamyl-L-lysine -> Phosphate + H+ + ADP + UDP-N-acetylmuramoyl-L-alanyl-D-glutamyl-L-lysyl-D-alanyl-D-alanine  (cytosol)
   Genes: KMAKEL_11520

7. UDP-N-acetylmuramoyl-L-alanyl-D-glutamyl-meso-2,6-diaminoheptanedioate:D-alanyl-D-alanine ligase(ADP-forming) (rxn03164_c0), EC 6.3.2.10
   ATP + Ala-Ala + UDP-N-acetylmuramoyl-L-alanyl-D-gamma-glutamyl-meso-2-6-diaminopimelate -> Phosphate + H+ + ADP + UDP-N-acetylmuramoyl-L-alanyl-D-glutamyl-6-carboxy-L-lysyl-D-alanyl- D-alanine  (cytosol)
   Genes: KMAKEL_11520

8. UDP-N-acetylmuramoyl-L-alanyl-D-glutamate:(L)-meso-2,6-diaminoheptanedioate gamma-ligase (ADP-forming) (rxn02011_c0), EC 6.3.2.13
   ATP + meso-2,6-Diaminopimelate + UDP-N-acetylmuramoyl-L-alanyl-D-glutamate -> Phosphate + H+ + ADP + UDP-N-acetylmuramoyl-L-alanyl-D-gamma-glutamyl-meso-2-6-diaminopimelate  (cytosol)
   Genes: KMAKEL_12770